A KEGG organism pathway
Organism: Burkholderia mallei FMH 23344 (Prokaryotes > Bacteria > Betaproteobacteria > Burkholderia)
Projected from a reference pathway through KEGG orthologs, so not all of it need apply to this organism.

Reaction sequence 1:
(1) L-Tyrosine <=> 3-(4-Hydroxyphenyl)pyruvate. L-Tyrosine + 2-Oxoglutarate <=> 3-(4-Hydroxyphenyl)pyruvate + L-Glutamate (R00734, EC 2.6.1.57, 2.6.1.9). Catalysed by histidinol-phosphate aminotransferase: hisC (DM51_2344), hisC (DM51_2720), DM51_853; aromatic-amino-acid transaminase: DM51_4377, DM51_4571.
(2) 3-(4-Hydroxyphenyl)pyruvate => Homogentisate. 3-(4-Hydroxyphenyl)pyruvate + Oxygen <=> Homogentisate + CO2 (R02521, EC 1.13.11.27). Catalysed by 4-hydroxyphenylpyruvate dioxygenase: hppD (DM51_2218).
(3) Homogentisate => 4-Maleylacetoacetate. Homogentisate + Oxygen <=> 4-Maleylacetoacetate (R02519, EC 1.13.11.5). Catalysed by homogentisate 1,2-dioxygenase: hmgA (DM51_1714).
(4) 4-Maleylacetoacetate <=> 4-Fumarylacetoacetate (R03181, EC 5.2.1.2). Catalysed by maleylacetoacetate isomerase: maiA (DM51_2725).
(5) 4-Fumarylacetoacetate => Acetoacetate + Fumarate. Acetoacetate + Fumarate <=> 4-Fumarylacetoacetate + H2O (R01364, EC 3.7.1.2). Catalysed by fumarylacetoacetase: fahA (DM51_1713); fumarylacetoacetate (FAA) hydrolase: DM51_3057.

Reaction sequence 2:
(1) 3,4-Dihydroxyphenylacetate <=> 2-Hydroxy-5-carboxymethylmuconate semialdehyde. 3,4-Dihydroxyphenylacetate + Oxygen <=> 2-Hydroxy-5-carboxymethylmuconate semialdehyde (R03303, EC 1.13.11.15). Catalysed by 3,4-dihydroxyphenylacetate 2,3-dioxygenase: hpaD (DM51_4806).
(2) 2-Hydroxy-5-carboxymethylmuconate semialdehyde <=> 5-Carboxymethyl-2-hydroxymuconate. 2-Hydroxy-5-carboxymethylmuconate semialdehyde + NAD+ + H2O <=> 5-Carboxymethyl-2-hydroxymuconate + NADH + H+ (R04418, EC 1.2.1.60). Catalysed by 5-carboxymethyl-2-hydroxymuconic-semialdehyde dehydrogenase: hpaE (DM51_4807).
(3) 5-Carboxymethyl-2-hydroxymuconate <=> 5-Carboxy-2-oxohept-3-enedioate (R04379, EC 5.3.3.10). Catalysed by 5-carboxymethyl-2-hydroxymuconate isomerase: DM51_4805.
(4) 5-Carboxy-2-oxohept-3-enedioate => 2-Hydroxyhepta-2,4-dienedioate. 5-Carboxy-2-oxohept-3-enedioate <=> 2-Hydroxyhepta-2,4-dienedioate + CO2 (R04380, EC 4.1.1.68). Catalysed by 5-oxopent-3-ene-1,2,5-tricarboxylate decarboxylase / 2-hydroxyhepta-2,4-diene-1,7-dioate isomerase: hpaG (DM51_4808), hpaG (DM51_4809).
(5) 2-Hydroxyhepta-2,4-dienedioate <=> 2-Oxohept-3-enedioate. 2-Oxohept-3-enedioate <=> 2-Hydroxyhepta-2,4-dienedioate (R04134, EC 5.3.3.-). Catalysed by 5-oxopent-3-ene-1,2,5-tricarboxylate decarboxylase / 2-hydroxyhepta-2,4-diene-1,7-dioate isomerase: hpaG.

Further reactions:
  3,4-Dihydroxyphenylacetaldehyde => 3,4-Dihydroxyphenylacetate. 3,4-Dihydroxyphenylacetaldehyde + NAD+ + H2O <=> 3,4-Dihydroxyphenylacetate + NADH + H+ (R03300, EC 1.2.1.39). Catalysed by phenylacetaldehyde dehydrogenase: DM51_5017, DM51_2296.
  4-Hydroxyphenylacetaldehyde <=> 4-Hydroxyphenylacetate. 4-Hydroxyphenylacetaldehyde + NAD+ + H2O <=> 4-Hydroxyphenylacetate + NADH + H+ (R02695, EC 1.2.1.39). Catalysed by phenylacetaldehyde dehydrogenase: DM51_5017, DM51_2296.
  3-Fumarylpyruvate => Pyruvate + Fumarate. 3-Fumarylpyruvate + H2O <=> Fumarate + Pyruvate (R01085, EC 3.7.1.20). Catalysed by fumarylpyruvate hydrolase: DM51_4853.
  2-Hydroxyhepta-2,4-dienedioate => 2,4-Dihydroxyhept-2-enedioate. 2-Hydroxyhepta-2,4-dienedioate + H2O <=> 2,4-Dihydroxyhept-2-enedioate (R06897, EC 4.2.1.-). Catalysed by 2-oxo-hept-3-ene-1,7-dioate hydratase: hpaH (DM51_4804).
  2,4-Dihydroxyhept-2-enedioate => Succinate semialdehyde. Succinate semialdehyde + Pyruvate <=> 2,4-Dihydroxyhept-2-enedioate (R01647, EC 4.1.2.52). Catalysed by 4-hydroxy-2-oxoheptanedioate aldolase: DM51_4802.
  Succinate semialdehyde => Succinate. Succinate semialdehyde + NAD+ + H2O <=> Succinate + NADH + H+ (R00713, EC 1.2.1.16). Catalysed by succinate-semialdehyde dehydrogenase / glutarate-semialdehyde dehydrogenase: gabD (DM51_3192).
  Succinate semialdehyde => Succinate. Succinate semialdehyde + NADP+ + H2O <=> Succinate + NADPH + H+ (R00714, EC 1.2.1.16, 1.2.1.79). Catalysed by succinate-semialdehyde dehydrogenase / glutarate-semialdehyde dehydrogenase: gabD.
  2-Oxohept-3-enedioate => 2,4-Dihydroxyhept-2-enedioate. 2-Oxohept-3-enedioate + H2O <=> 2,4-Dihydroxyhept-2-enedioate (R04132, EC 4.2.1.-). Catalysed by 2-oxo-hept-3-ene-1,7-dioate hydratase: hpaH.
  3,4-Dihydroxyphenylethyleneglycol <=> 3,4-Dihydroxymandelaldehyde. 3,4-Dihydroxyphenylethyleneglycol + NAD+ <=> 3,4-Dihydroxymandelaldehyde + NADH + H+ (R04880, EC 1.1.1.1). Catalysed by S-(hydroxymethyl)glutathione dehydrogenase / alcohol dehydrogenase: DM51_119; alcohol dehydrogenase, propanol-preferring: adhA (DM51_3893), DM51_3920.

The pathway described above: Tyrosine metabolism - Burkholderia mallei FMH 23344
KEGG pathway bmaf00350
Class: Metabolism > Amino acid metabolism

Modules complete in this genome:
  Tyrosine degradation, tyrosine => homogentisate (M00044)
  Homoprotocatechuate degradation, homoprotocatechuate => 2-oxohept-3-enedioate (M00533)
